Path2Models BMID000000141274: D-Alanine metabolism
Organism: Teredinibacter turnerae (strain ATCC 39867 / T7901)
2 reactions and 2 genes.
The model assigns no subsystems; reactions are grouped by the KEGG pathway of their KEGG reaction, so a group may be only a fragment of its pathway. Arrows are two-way because the pipeline did not curate directions.

reaction | equation | compartment | EC | gene rule | PMID
MNXR614_i: D-alanine:D-alanine ligase (ADP-forming) | H(+) + D-alanyl-D-alanine + ADP + phosphate <-> 2 D-alanine zwitterion + ATP | intracellular | 6.3.2.4 | TERTU_3047 | -
MNXR626_i: alanine racemase | D-alanine zwitterion <-> L-alanine zwitterion | intracellular | 5.1.1.1 | TERTU_0865 | -